Taurine and hypotaurine metabolism - Rhodopseudomonas palustris DX-1
KEGG pathway rpx00430
Organism: Rhodopseudomonas palustris DX-1 (Prokaryotes > Bacteria > Alphaproteobacteria > Rhodopseudomonas)
The steps and any description are KEGG's general ones. This genome's genes are matched to them by orthology.
Only part of this genome's gene assignments is listed here.
Class: Metabolism > Metabolism of other amino acids

## Phosphate acetyltransferase-acetate kinase pathway, acetyl-CoA => acetate (module M00579, complete in this genome)
Step 1: Acetyl-CoA <=> Acetyl phosphate. Acetyl-CoA + Orthophosphate <=> CoA + Acetyl phosphate (R00230, EC 2.3.1.8). Catalysed by phosphate acetyltransferase: Rpdx1_4749.
Step 2: Acetyl phosphate <=> Acetate. ATP + Acetate <=> ADP + Acetyl phosphate (R00315, EC 2.7.2.1). Catalysed by acetate kinase: Rpdx1_4748.

## Further reactions
Taurine => 5-L-Glutamyl-taurine. (5-L-Glutamyl)-peptide + Taurine <=> Peptide + 5-L-Glutamyl-taurine (R01687, EC 2.3.2.2). Catalysed by gamma-glutamyltranspeptidase / glutathione hydrolase: Rpdx1_0025, Rpdx1_0936, Rpdx1_2448, Rpdx1_4637.

## Modules complete in this genome
Phosphate acetyltransferase-acetate kinase pathway, acetyl-CoA => acetate (M00579)
